Pentose phosphate pathway in Acidimicrobium ferrooxidans DSM 10331
Subsystem of KBase model GCF_000023265.1, a genome-scale metabolic model of Acidimicrobium ferrooxidans DSM 10331. It holds 8 reactions and 8 genes.
The model file names no subsystems; reactions are grouped by the subsystem or pathway that their identifiers have in BiGG, VMH, KEGG or MetaCyc, so a group may be only a fragment of its pathway.

- ribose-5-phosphate ⇌ D-Ribulose5-phosphate in the cytosol. D-ribose-5-phosphate aldose-ketose-isomerase (EC 5.3.1.6), encoded by AFER_RS06150.
- D-Ribulose5-phosphate ⇌ D-Xylulose5-phosphate in the cytosol. D-Ribulose-5-phosphate 3-epimerase (EC 5.1.3.1), encoded by AFER_RS00845.
- ribose-5-phosphate + D-Xylulose5-phosphate → Glyceraldehyde3-phosphate + Sedoheptulose7-phosphate in the cytosol. Sedoheptulose-7-phosphate:D-glyceraldehyde-3-phosphate glycolaldehyde transferase (EC 2.2.1.1), no gene assigned.
- Glyceraldehyde3-phosphate + Sedoheptulose7-phosphate ⇌ D-fructose-6-phosphate + D-Erythrose4-phosphate in the cytosol. sedoheptulose-7-phosphate:D-glyceraldehyde-3-phosphate glyceronetransferase (EC 2.2.1.2), encoded by AFER_RS05170.
- ATP + ribose-5-phosphate ⇌ AMP + H+ + PRPP in the cytosol. ATP:D-ribose-5-phosphate diphosphotransferase (EC 2.7.6.1), encoded by AFER_RS08275.
- NADP + beta-D-Glucose 6-phosphate ⇌ NADPH + H+ + 6-phospho-D-glucono-1-5-lactone in the cytosol. beta-D-Glucose-6-phosphate:NADP+ 1-oxoreductase (EC 1.1.1.49), encoded by AFER_RS07865 and AFER_RS02550.
- H2O + 6-phospho-D-glucono-1-5-lactone → H+ + 6-Phospho-D-gluconate in the cytosol. 6-Phospho-D-glucono-1,5-lactone lactonohydrolase (EC 3.1.1.31), encoded by AFER_RS10925.
- NADP + 6-Phospho-D-gluconate → NADPH + CO2 + D-Ribulose5-phosphate in the cytosol. 6-Phospho-D-gluconate:NADP+ 2-oxidoreductase (decarboxylating) (EC 1.1.1.351, 1.1.1.44), encoded by AFER_RS05600.